Pathway: Biotin metabolism - Lysobacter enzymogenes C3
KEGG pathway lez00780
Organism: Lysobacter enzymogenes C3 (Prokaryotes > Bacteria > other Gammaproteobacteria > Lysobacter)
Derived from the reference map by orthology, which does not show that the pathway is active here.
Class: Metabolism > Metabolism of cofactors and vitamins

Biotin (vitamin H or vitamin B7) is the essential cofactor of biotin-dependent carboxylases, such as pyruvate carboxylase and acetyl-CoA carboxylase. Mammals cannot synthesize biotin, while in bacteria, fungi, and plants it is synthesized from pimelate thioester through different pathways. In E. coli and many organisms, pimelate thioester is derived from malonyl-ACP. The pathway starts with the methylation to malonyl-ACP methyl ester, followed by the fatty acid chain elongation cycle to form pimeloyl-ACP methyl ester, which is then demethylated to form pimeloyl-ACP. Pimeloyl-ACP is converted to biotin through the final four steps in the biotin bicyclic ring assembly, which are conserved among biotin-producing organisms. In B. subtilis, biotin is derived from pimeloyl-ACP formed by oxidative cleavage of long-chain acyl-ACPs. Some bacteria synthesize biotin from pimeloyl-CoA derived from pimelate. Biotin is covalently attached to biotin-dependent carboxylase by biotin protein ligase, also known as holocarboxylase synthase in mammals, to form an active holocarboxylase. After degradation of the biotinylated carboxylase into biocytin, it is further degraded by biotinidase to release free biotin, which is recycled in holocarboxylase synthesis. Biotin is catabolized by beta-oxidation of the valeric acid side chain or oxidation of sulfur in the heterocyclic ring.

Biotin biosynthesis, pimeloyl-ACP/CoA => biotin (module M00123, complete in this genome):
1) Pimeloyl-[acyl-carrier protein] => 8-Amino-7-oxononanoate. Pimeloyl-[acyl-carrier protein] + L-Alanine <=> 8-Amino-7-oxononanoate + Acyl-carrier protein + CO2 (R10124, EC 2.3.1.47). Catalysed by 8-amino-7-oxononanoate synthase: bioF (GLE_0062).
2) New starting compound: Pimeloyl-CoA => 8-Amino-7-oxononanoate. Pimeloyl-CoA + L-Alanine <=> 8-Amino-7-oxononanoate + CoA + CO2 (R03210, EC 2.3.1.47). Catalysed by 8-amino-7-oxononanoate synthase: bioF.
3) 8-Amino-7-oxononanoate => 7,8-Diaminononanoate. S-Adenosyl-L-methionine + 8-Amino-7-oxononanoate <=> S-Adenosyl-4-methylthio-2-oxobutanoate + 7,8-Diaminononanoate (R03231, EC 2.6.1.62). Catalysed by adenosylmethionine---8-amino-7-oxononanoate aminotransferase: bioA (GLE_3946).
4) 7,8-Diaminononanoate => Dethiobiotin. ATP + 7,8-Diaminononanoate + CO2 <=> ADP + Orthophosphate + Dethiobiotin (R03182, EC 6.3.3.3). Catalysed by dethiobiotin synthetase: bioD (GLE_0718).
5) Dethiobiotin => Biotin. Dethiobiotin + Sulfur donor + 2 S-Adenosyl-L-methionine + 2 e- + 2 H+ <=> Biotin + 2 L-Methionine + 2 5'-Deoxyadenosine (R01078, EC 2.8.1.6). Catalysed by biotin synthase: bioB (GLE_0061).

Pimeloyl-ACP biosynthesis, BioC-BioH pathway, malonyl-ACP => pimeloyl-ACP (module M00572, partly present):
1) Malonyl-[acyl-carrier protein] => Malonyl-[acp] methyl ester. S-Adenosyl-L-methionine + Malonyl-[acyl-carrier protein] <=> S-Adenosyl-L-homocysteine + Malonyl-[acp] methyl ester (R09543, EC 2.1.1.197). Catalysed by malonyl-CoA O-methyltransferase: bioC (GLE_0065).
2) Malonyl-[acp] methyl ester => 3-Ketoglutaryl-[acp] methyl ester. Malonyl-[acp] methyl ester + Malonyl-[acyl-carrier protein] <=> 3-Ketoglutaryl-[acp] methyl ester + CO2 + Acyl-carrier protein (R10115, EC 2.3.1.179, 2.3.1.41). Catalysed by 3-oxoacyl-[acyl-carrier-protein] synthase I: GLE_3334, GLE_4967; 3-oxoacyl-[acyl-carrier-protein] synthase II: fabF (GLE_1694).
3) 3-Ketoglutaryl-[acp] methyl ester => 3-Hydroxyglutaryl-[acp] methyl ester. 3-Ketoglutaryl-[acp] methyl ester + NADPH + H+ <=> 3-Hydroxyglutaryl-[acp] methyl ester + NADP+ (R10116, EC 1.1.1.100). Catalysed by 3-oxoacyl-[acyl-carrier protein] reductase: GLE_2191, GLE_2660, GLE_4971, fabG (GLE_1692), GLE_4521, GLE_5051.
4) 3-Hydroxyglutaryl-[acp] methyl ester => Enoylglutaryl-[acp] methyl ester. 3-Hydroxyglutaryl-[acp] methyl ester <=> Enoylglutaryl-[acp] methyl ester + H2O (R10117, EC 4.2.1.59). Catalysed by 3-hydroxyacyl-[acyl-carrier-protein] dehydratase: fabZ (GLE_3381), GLE_4976.
5) Enoylglutaryl-[acp] methyl ester => Glutaryl-[acp] methyl ester. Reaction R10118. No gene is listed for this step.
6) Glutaryl-[acp] methyl ester => 3-Ketopimeloyl-[acp] methyl ester. Glutaryl-[acp] methyl ester + Malonyl-[acyl-carrier protein] <=> 3-Ketopimeloyl-[acp] methyl ester + CO2 + Acyl-carrier protein (R10119, EC 2.3.1.179, 2.3.1.41). Catalysed by 3-oxoacyl-[acyl-carrier-protein] synthase I: GLE_3334, GLE_4967; 3-oxoacyl-[acyl-carrier-protein] synthase II: fabF.
7) 3-Ketopimeloyl-[acp] methyl ester => 3-Hydroxypimeloyl-[acp] methyl ester. 3-Ketopimeloyl-[acp] methyl ester + NADPH + H+ <=> 3-Hydroxypimeloyl-[acp] methyl ester + NADP+ (R10120, EC 1.1.1.100). Catalysed by 3-oxoacyl-[acyl-carrier protein] reductase: GLE_2191, GLE_2660, GLE_4971, fabG, GLE_4521, GLE_5051.
8) 3-Hydroxypimeloyl-[acp] methyl ester => Enoylpimeloyl-[acp] methyl ester. 3-Hydroxypimeloyl-[acp] methyl ester <=> Enoylpimeloyl-[acp] methyl ester + H2O (R10121, EC 4.2.1.59). Catalysed by 3-hydroxyacyl-[acyl-carrier-protein] dehydratase: fabZ, GLE_4976.
9) Enoylpimeloyl-[acp] methyl ester => Pimeloyl-[acyl-carrier protein] methyl ester. Reaction R10122. No gene is listed for this step.
10) Pimeloyl-[acyl-carrier protein] methyl ester => Pimeloyl-[acyl-carrier protein]. Pimeloyl-[acyl-carrier protein] methyl ester + H2O <=> Pimeloyl-[acyl-carrier protein] + Methanol (R09725, EC 3.1.1.85). Catalysed by pimeloyl-[acyl-carrier protein] methyl ester esterase: bioH (GLE_0063), GLE_1133.

Further reactions:
8-Amino-7-(carboxyamino)nonanoate => Dethiobiotin. 8-Amino-7-(carboxyamino)nonanoate + ATP <=> Dethiobiotin + ADP + Orthophosphate (R12934, EC 6.3.3.3). Catalysed by dethiobiotin synthetase: bioD.
Biotin => Biotinyl-5'-AMP. ATP + Biotin <=> Diphosphate + Biotinyl-5'-AMP (R01074, EC 6.3.4.15). Catalysed by BirA family transcriptional regulator, biotin operon repressor / biotin---[acetyl-CoA-carboxylase] ligase: birA (GLE_4336).
Biotinyl-5'-AMP => Holo-[carboxylase]. Biotinyl-5'-AMP + Apo-[carboxylase] <=> AMP + Holo-[carboxylase] (R05145, EC 6.3.4.15). Catalysed by BirA family transcriptional regulator, biotin operon repressor / biotin---[acetyl-CoA-carboxylase] ligase: birA.

Modules complete in this genome:
Biotin biosynthesis, pimeloyl-ACP/CoA => biotin (M00123)
